# Biosynthesis of secondary metabolites - Salmo salar (Atlantic salmon) (part 2 of 3)
KEGG pathway sasa01110
Organism: Salmo salar (Atlantic salmon) (Eukaryotes > Animals > Fishes > other Teleostei)
Genes are placed on KEGG's reference pathway by orthology. The organism may not use every step.

## Further reactions
- Oxaloacetate <=> Phosphoenolpyruvate. ITP + Oxaloacetate <=> IDP + Phosphoenolpyruvate + CO2 (R00726, EC 4.1.1.32). Catalysed by phosphoenolpyruvate carboxykinase (GTP): pck2, pck1.
- Sinapyl alcohol <=> Syringyl lignin (R03919, EC 1.11.1.7). Catalysed by peroxiredoxin 6: prdx6 (106569414), prdx6 (106584278).
- 3,4-Dihydroxy-L-phenylalanine <=> Dopamine. 3,4-Dihydroxy-L-phenylalanine <=> Dopamine + CO2 (R02080, EC 4.1.1.28). Catalysed by aromatic-L-amino-acid/L-tryptophan decarboxylase: 106579919, ddc.
- Dopamine <=> 3,4-Dihydroxyphenylacetaldehyde. Dopamine + H2O + Oxygen <=> 3,4-Dihydroxyphenylacetaldehyde + Ammonia + Hydrogen peroxide (R04300, EC 1.4.3.21, 1.4.3.4). Catalysed by monoamine oxidase: si:ch211-127i16.2 (106565287), mao (106581942), 106586788; primary-amine oxidase: aoc2 (100194731), 106601268.
- L-Tyrosine <=> 3-(4-Hydroxyphenyl)pyruvate. L-Tyrosine + H2O + Oxygen <=> 3-(4-Hydroxyphenyl)pyruvate + Ammonia + Hydrogen peroxide (R00729, EC 1.4.3.2). Catalysed by L-amino-acid oxidase: 106561133, 106580948, il4i1 (106612549).
- L-Tyrosine <=> 3,4-Dihydroxy-L-phenylalanine. L-Tyrosine + Oxygen <=> 3,4-Dihydroxy-L-phenylalanine + H2O (R00731, EC 1.14.18.1). Catalysed by tyrosinase: tyr (100136546), 106569882, 106588324.
- L-Tyrosine <=> 3-(4-Hydroxyphenyl)pyruvate. L-Tyrosine + 2-Oxoglutarate <=> 3-(4-Hydroxyphenyl)pyruvate + L-Glutamate (R00734, EC 2.6.1.1, 2.6.1.5). Catalysed by tyrosine aminotransferase: tat, 106573680; aspartate aminotransferase, cytoplasmic: got1, 106564367, got1l1, 106589763, 106591329; aspartate aminotransferase, mitochondrial: AATM.
- L-Tyrosine <=> Tyramine. L-Tyrosine <=> Tyramine + CO2 (R00736, EC 4.1.1.28). Catalysed by aromatic-L-amino-acid/L-tryptophan decarboxylase: 106579919, ddc.
- Tyramine <=> Dopamine. Tyramine + Oxygen + NADH + H+ <=> Dopamine + NAD+ + H2O (R02383, EC 1.14.18.1). Catalysed by tyrosinase: tyr, 106569882, 106588324.
- L-Tyrosine <=> 3,4-Dihydroxy-L-phenylalanine. L-Tyrosine + Tetrahydrobiopterin + Oxygen <=> 3,4-Dihydroxy-L-phenylalanine + 4a-Hydroxytetrahydrobiopterin (R07212, EC 1.14.16.2). Catalysed by tyrosine 3-monooxygenase: th (106560700), 106576278, 106609447.
- Coniferyl alcohol <=> Guaiacyl lignin (R02596, EC 1.11.1.7). Catalysed by peroxiredoxin 6: prdx6.
- 4-Coumaryl alcohol <=> p-Hydroxyphenyl lignin (R04007, EC 1.11.1.7). Catalysed by peroxiredoxin 6: prdx6.
- Dimethylallyl diphosphate <=> tRNA containing 6-isopentenyladenosine. Dimethylallyl diphosphate + tRNA adenine <=> Diphosphate + tRNA containing 6-isopentenyladenosine (R01122, EC 2.5.1.75). Catalysed by tRNA dimethylallyltransferase: trit1 (106589089), 106594867.
- Menaquinone <=> Menaquinol. Menaquinone + H+ + NADH <=> Menaquinol + NAD+ (R02964, EC 1.6.5.2). Catalysed by NAD(P)H dehydrogenase (quinone): 106582049, 106586568, 106587985, 106592157, 106596869.
- Menaquinol <=> 2,3-Epoxymenaquinone. 2,3-Epoxymenaquinone + Gla protein + H2O <=> Menaquinol + Gla protein precursor + CO2 + Oxygen (R09991, EC 4.1.1.90). Catalysed by vitamin K-dependent gamma-carboxylase: ggcx (106563193).
- Menaquinone <=> 2,3-Epoxymenaquinone. 2,3-Epoxymenaquinone + Dithiothreitol <=> Menaquinone + Oxidized dithiothreitol + H2O (R09992, EC 1.17.4.4). Catalysed by vitamin-K-epoxide reductase (warfarin-sensitive): vkorc1l1 (106567394), vkorc1 (106577046).
- Phylloquinol <=> Phylloquinone. Phylloquinone + NADH + H+ <=> Phylloquinol + NAD+ (R03816, EC 1.6.5.2). Catalysed by NAD(P)H dehydrogenase (quinone): 106582049, 106586568, 106587985, 106592157, 106596869.
- Phylloquinone <=> Vitamin K1 epoxide. Phylloquinone + Oxidized dithiothreitol + H2O <=> Vitamin K1 epoxide + Dithiothreitol (R03511, EC 1.17.4.4). Catalysed by vitamin-K-epoxide reductase (warfarin-sensitive): vkorc1l1, vkorc1.
- Phylloquinol <=> Vitamin K1 epoxide. Gla protein + Vitamin K1 epoxide + H2O <=> Gla protein precursor + Phylloquinol + CO2 + Oxygen (R05144, EC 4.1.1.90). Catalysed by vitamin K-dependent gamma-carboxylase: ggcx.
- L-Histidine <=> Histamine. L-Histidine <=> Histamine + CO2 (R01167, EC 4.1.1.22). Catalysed by histidine decarboxylase: 106587893, 106595316.
- 2-Oxoglutarate <=> Succinyl-CoA. 2-Oxoglutarate + CoA + NAD+ <=> Succinyl-CoA + CO2 + NADH + H+ (R08549, EC 1.2.1.105). Catalysed by 2-oxoglutarate dehydrogenase E1 component: ogdhb (106569142), 106580202, ogdha (106587025); dihydrolipoyl dehydrogenase: DLDH; 2-oxoglutarate dehydrogenase E2 component (dihydrolipoamide succinyltransferase): 106571041, 106590001, 106608299, dlst (106611056).
- L-Glutamate <=> L-Glutamyl 5-phosphate. ATP + L-Glutamate <=> ADP + L-Glutamyl 5-phosphate (R00239, EC 2.7.2.11). Catalysed by delta-1-pyrroline-5-carboxylate synthetase: p5cs (100380546), 106579029, 106589322.
- L-Glutamate <=> N-Acetyl-L-glutamate. Acetyl-CoA + L-Glutamate <=> CoA + N-Acetyl-L-glutamate (R00259, EC 2.3.1.1). Catalysed by N-acetylglutamate synthase: nags (106607476).
- Uroporphyrinogen I <=> Coproporphyrinogen I. Uroporphyrinogen I <=> Coproporphyrinogen I + 4 CO2 (R04972, EC 4.1.1.37). Catalysed by uroporphyrinogen decarboxylase: dcup, 106569255.
- Coproporphyrinogen III <=> Coproporphyrin III. Coproporphyrinogen III + 3 Oxygen <=> Coproporphyrin III + 3 Hydrogen peroxide (R04178, EC 1.3.3.15). Catalysed by protoporphyrinogen/coproporphyrinogen III oxidase: ppox, 106605668.
- Heme <=> Biliverdin. Heme + 3 [Reduced NADPH---hemoprotein reductase] + 3 Oxygen <=> Biliverdin + CO + Fe2+ + 3 [Oxidized NADPH---hemoprotein reductase] + 3 H2O (R00311, EC 1.14.14.18). Catalysed by heme oxygenase 1: HMOX (106590030), 106590330, 106601306, HMOX (106607056); heme oxygenase 2: hmox2a (106564458), 106601841, 106601881, 106606500.
- Heme <=> Heme O. Heme + H2O + trans,trans-Farnesyl diphosphate <=> Heme O + Diphosphate (R07411, EC 2.5.1.141). Catalysed by heme o synthase: cox10 (106589628).
- Heme O <=> Heme A. Heme O + H2O + 2 Acceptor <=> Heme A + 2 Reduced acceptor (R07412, EC 1.17.99.9). Catalysed by heme a synthase: cox15 (106604458).
- 3-Phospho-D-glycerate <=> 3-Phospho-D-glyceroyl phosphate. ATP + 3-Phospho-D-glycerate <=> ADP + 3-Phospho-D-glyceroyl phosphate (R01512, EC 2.7.2.3). Catalysed by phosphoglycerate kinase: pgk (100194765), PGK (106568020).
- 3-Phospho-D-glycerate <=> 3-Phosphonooxypyruvate. 3-Phospho-D-glycerate + NAD+ <=> 3-Phosphonooxypyruvate + NADH + H+ (R01513, EC 1.1.1.95). Catalysed by D-3-phosphoglycerate dehydrogenase / 2-oxoglutarate reductase: 106581777, phgdh (106586211).
- L-Serine <=> Pyruvate. L-Serine <=> Pyruvate + Ammonia (R00220, EC 4.3.1.17, 4.3.1.19). Catalysed by threonine dehydratase: 106576769, 106605075; L-serine/L-threonine ammonia-lyase: 106580394, 106585298, 106601062.
- L-Serine <=> O-Phospho-L-serine. O-Phospho-L-serine + H2O <=> L-Serine + Orthophosphate (R00582, EC 3.1.3.3). Catalysed by phosphoserine phosphatase: serb (100196629), 106612829.
- O-Phospho-L-serine <=> 3-Phosphonooxypyruvate. O-Phospho-L-serine + 2-Oxoglutarate <=> 3-Phosphonooxypyruvate + L-Glutamate (R04173, EC 2.6.1.52). Catalysed by phosphoserine aminotransferase: psat1 (106570960).
- L-Serine <=> L-Cysteine. L-Serine + Hydrogen sulfide <=> L-Cysteine + H2O (R00891, EC 4.2.1.22). Catalysed by cystathionine beta-synthase: 106562750, 106582148, 106586691, 106593678.
- L-Serine <=> L-Cystathionine. L-Serine + L-Homocysteine <=> L-Cystathionine + H2O (R01290, EC 4.2.1.22). Catalysed by cystathionine beta-synthase: 106562750, 106582148, 106586691, 106593678.
- L-Cystathionine <=> L-Cysteine. L-Cystathionine + H2O <=> L-Cysteine + Ammonia + 2-Oxobutanoate (R01001, EC 4.4.1.1). Catalysed by cystathionine gamma-lyase: cgl (100194964), 106573862.
- L-Cystathionine <=> L-Homocysteine. L-Cystathionine + H2O <=> L-Homocysteine + Ammonia + Pyruvate (R01286, EC 4.4.1.13). Catalysed by kynurenine---oxoglutarate transaminase / cysteine-S-conjugate beta-lyase / glutamine---phenylpyruvate transaminase: kat3 (100195431), kyat1 (106569847).
- L-Homocysteine <=> L-Methionine. 5-Methyltetrahydrofolate + L-Homocysteine <=> Tetrahydrofolate + L-Methionine (R00946, EC 2.1.1.13). Catalysed by 5-methyltetrahydrofolate--homocysteine methyltransferase: 106577298, mtr (106590971), 106592895, 106593741.
- 2-Oxo-5-methylthiopentanoic acid <=> Homomethionine. 2-Oxo-5-methylthiopentanoic acid + L-Amino acid <=> Homomethionine + 2-Oxo acid (R08622, EC 2.6.1.-). Catalysed by branched-chain amino acid aminotransferase: bcat1, 106601552, 106609182.
- L-Homocysteine <=> L-Methionine. Betaine + L-Homocysteine <=> N,N-Dimethylglycine + L-Methionine (R02821, EC 2.1.1.5). Catalysed by betaine-homocysteine S-methyltransferase: bhmt (100194600), bhmt (106568115).
- L-Homocysteine <=> L-Methionine. S-Methyl-L-methionine + L-Homocysteine <=> 2 L-Methionine (R11063, EC 2.1.1.10). Catalysed by homocysteine S-methyltransferase: zgc:172121 (100194761).
- D-Glycerate <=> 2-Phospho-D-glycerate. D-Glycerate + ATP <=> 2-Phospho-D-glycerate + ADP (R08572, EC 2.7.1.165). Catalysed by glycerate 2-kinase: glyctk (106565974).
- 2-Phospho-D-glycerate <=> Phosphoenolpyruvate. 2-Phospho-D-glycerate <=> Phosphoenolpyruvate + H2O (R00658, EC 4.2.1.11). Catalysed by enolase 1/2/3: eno3 (100194636), eno1a (100194865), enog (100195261), eno3 (100196671), eno1b (106565361), 106566383, 106576545, 106588424, 106595066; enolase 4: eno4 (106606505).
- 2-Phospho-D-glycerate <=> 3-Phospho-D-glycerate (R01518, EC 5.4.2.11). Catalysed by 2,3-bisphosphoglycerate-dependent phosphoglycerate mutase: 100194644, 100194645, pgam1 (100194748), PGAM1 (106564313), PGAM1 (106589759); bisphosphoglycerate/phosphoglycerate mutase: pmge (100196266), 106561646.
- Ammonia <=> L-Glutamine. L-Glutamine + H2O <=> L-Glutamate + Ammonia (R00256, EC 3.5.1.2, 6.3.5.5). Catalysed by glutaminase: glsl (106561284), 106566158, 106566711, gls2a (106571948), 106574285, 106575215, 106583705, 106586143; carbamoyl-phosphate synthase / aspartate carbamoyltransferase / dihydroorotase: 106571444, cad.
- L-Proline <=> (S)-1-Pyrroline-5-carboxylate. L-Proline + NAD+ <=> (S)-1-Pyrroline-5-carboxylate + NADH + H+ (R01248, EC 1.5.1.2). Catalysed by pyrroline-5-carboxylate reductase: pycr3 (100196154), 106564349, 106592277, 106601926, pycr1a (106606436).
- L-Proline <=> (S)-1-Pyrroline-5-carboxylate. L-Proline + NADP+ <=> (S)-1-Pyrroline-5-carboxylate + NADPH + H+ (R01251, EC 1.5.1.2). Catalysed by pyrroline-5-carboxylate reductase: pycr3, 106564349, 106592277, 106601926, pycr1a.
- L-Proline <=> (S)-1-Pyrroline-5-carboxylate. L-Proline + Quinone <=> (S)-1-Pyrroline-5-carboxylate + Hydroquinone (R01253, EC 1.5.5.2). Catalysed by proline dehydrogenase: prodhb (100194675), 106564257, 106568196.
- ATP + Glycerol <=> ADP + sn-Glycerol 3-phosphate (R00847, EC 2.7.1.30). Catalysed by glycerol kinase: glpk3 (100380473), 106575784, 106586902.
- ATP + Glycerone <=> ADP + Glycerone phosphate (R01011, EC 2.7.1.29). Catalysed by triose/dihydroxyacetone kinase / FAD-AMP lyase (cyclizing): tkfc (106608461).
- ADP <=> ATP. ATP + H2O <=> ADP + Orthophosphate (R00086, EC 3.6.1.15, 3.6.1.5, 3.6.1.-). Catalysed by adenosinetriphosphatase: enp2 (100196606), 106565521, ENP2 (106580000); apyrase: 106565347, entpd1 (106577463), 106579923, 106583547, 106592522, 106605417; nucleoside-triphosphatase: ntpcr (100196233).
- ATP + 1-Acylglycerol <=> ADP + 1-Acyl-sn-glycerol 3-phosphate (R02757, EC 2.7.1.94). Catalysed by acylglycerol kinase: agk (106561375), AGK (106573186).
- Links 1-Acylglycerol and Glycerol. 1-Acylglycerol + H2O <=> Glycerol + Fatty acid (R01351, EC 3.1.1.23). Catalysed by acylglycerol lipase: mgll (100194972), 106566779; abhydrolase domain-containing protein 16A: 106579779, 106605404.
- Links Glycerol and D-Glyceraldehyde. Glycerol + NAD+ <=> D-Glyceraldehyde + NADH + H+ (R01036, EC 1.1.1.21). Catalysed by aldehyde reductase: 106576053, ALDR (106609240).
- Links D-Glyceraldehyde and D-Glycerate. D-Glyceraldehyde + NAD+ + H2O <=> D-Glycerate + NADH + H+ (R01752, EC 1.2.1.3). Catalysed by aldehyde dehydrogenase (NAD+): al3a2, aldh3a2, ALDH2, 106581512, aldh16a1, aldh3a2b, 106605645, 106613311; aldehyde dehydrogenase family 9 member A1: aldh9a1a.1; aldehyde dehydrogenase family 7 member A1: aldh7a1.
- Links Glycerol and Triacylglycerol. Glycerol + Fatty acid <=> Triacylglycerol (R01350, EC 3.1.1.34). Catalysed by lipoprotein lipase: 106569629, 106573544, 106573546, lpl2a (106613694), 106613695.
- Links Triacylglycerol and 1,2-Diacyl-sn-glycerol. Triacylglycerol + H2O <=> 1,2-Diacyl-sn-glycerol + Fatty acid (R02250, EC 3.1.1.3). Catalysed by bile salt-stimulated lipase: cel (100136561), 106563237; patatin-like phospholipase domain-containing protein 3: 106576159, 106609320; patatin-like phospholipase domain-containing protein 2: pnpla1 (106572965), 106584779, pnpla2 (106590753), 106596546, 106612943; hepatic triacylglycerol lipase: lipc (106562208), lipca (106587343); endothelial lipase: lipe (100195506), 106585939.
- 1,2-Diacyl-sn-glycerol <=> Phosphatidate. Phosphatidate + H2O <=> 1,2-Diacyl-sn-glycerol + Orthophosphate (R02239, EC 3.1.3.4). Catalysed by phospholipid phosphatase: lpp2 (100195687), 106560230, LPP1 (106561845), plpp1 (106568407), 106569302, 106574497, 106575392, 106580570, plpp3 (106584209), 106584410, 106585174, 106592432, 106600418, 106606828; phosphatidate phosphatase LPIN: zgc:123305 (106565215), 106570052, 106578699, 106583597, lpin2 (106590143), 106610734; diacylglycerol diphosphate phosphatase / phosphatidate phosphatase: ppc1b (100194818), ppc1a (100286717), 106576893, 106579442.
- Phosphatidylserine <=> Phosphatidylethanolamine. Phosphatidylserine <=> Phosphatidylethanolamine + CO2 (R02055, EC 4.1.1.65). Catalysed by phosphatidylserine decarboxylase: pisd (100380321), pisd (106563023).
- Phosphatidylethanolamine <=> Phosphatidate. Phosphatidylethanolamine + H2O <=> Ethanolamine + Phosphatidate (R02051, EC 3.1.4.4). Catalysed by phospholipase D1/2: 106567877, 106574566, pld1 (106578373), 106586037, 106603602; phospholipase D3/4: pld3 (106580745), 106583826, 106610861, 106612700.
- Phosphatidate <=> CDP-diacylglycerol. CTP + Phosphatidate <=> Diphosphate + CDP-diacylglycerol (R01799, EC 2.7.7.41). Catalysed by phosphatidate cytidylyltransferase: 106570914, 106580500, 106585108, 106585948.
- Phosphatidylcholine <=> Phosphatidate. Phosphatidylcholine + H2O <=> Phosphatidate + Choline (R01310, EC 3.1.4.4). Catalysed by phospholipase D1/2: 106567877, 106574566, pld1, 106586037, 106603602; phospholipase D3/4: pld3, 106583826, 106610861, 106612700.
- Phosphatidate <=> 1-Acyl-sn-glycerol 3-phosphate. Phosphatidate + CoA <=> 1-Acyl-sn-glycerol 3-phosphate + Acyl-CoA (R02241, EC 2.3.1.51). Catalysed by lysophosphatidate acyltransferase: 106562956, agpat2 (106568861); lysocardiolipin and lysophospholipid acyltransferase: lclat1 (106601632), 106611107; lysophospholipid acyltransferase 1/2: 106566507, 106571255, mboat1 (106573215), mboat2b (106607658), mboat2a (106610702); lysophosphatidic acid acyltransferase / lysophosphatidylinositol acyltransferase: plcc (100195109), plcd (100196235), PLCC (106574312), AGPAT3 (106582438), 106586274, agpat4 (106589751); lysophosphatidiate acyltransferase: 106589814, 106612554.
- 1,2-Diacyl-sn-glycerol <=> Phosphatidate. ATP + 1,2-Diacyl-sn-glycerol <=> ADP + Phosphatidate (R02240, EC 2.7.1.107). Catalysed by diacylglycerol kinase (ATP): dgkzb (106560764), dgkza (106561949), 106564895, 106565409, 106567181, 106572530, 106576074, 106578051, 106581933, 106582257, 106582334, dgkg (106586387), 106586831, 106587110, 106588413, 106604767, dgkb (106605208), si:dkey-172j4.3 (106609052), 106609217, 106611706, dgkd (106612367).
- Links Triacylglycerol and 1,2-Diacyl-sn-glycerol. Triacylglycerol + CoA <=> 1,2-Diacyl-sn-glycerol + Acyl-CoA (R02251, EC 2.3.1.20). Catalysed by diacylglycerol O-acyltransferase 1: 106560908, dgat1a (106570407), 106588986, 106605973, 106606064, 106606100; diacylglycerol O-acyltransferase 2: 106567948, 106581137, 106603399, 106603538.
- Phosphatidylcholine <=> (9Z,12Z,15Z)-Octadecatrienoic acid. Phosphatidylcholine + H2O <=> 1-Acyl-sn-glycero-3-phosphocholine + (9Z,12Z,15Z)-Octadecatrienoic acid (R07859, EC 3.1.1.4). Catalysed by secretory phospholipase A2: 106563359, 106564098, PG12B (106564939), pla2g3 (106568300), pla2g12b (106578797), 106579941, proca1 (106581195), 106585295, pla2g1b (106585490), 106585491, PG12B (106588082), 106593742, pla2g10 (106601151), PG12A (106602299), 106607234, PG12A (106610304), 106610307, 106612799; phospholipase B1, membrane-associated: 106571632, si:dkey-177p2.18 (106571734), 106608185; cytosolic phospholipase A2: pla2g4ab (106560559), pla2g4f.1 (106576937), 106577820, 106577823, 106577847, 106583972, 106599096; calcium-independent phospholipase A2: pla2g6 (106591452); HRAS-like suppressor 3: 106563468, TIG3 (106604378), 106604379, 106604416, TIG3 (106612085).
- Phosphatidylcholine <=> (9Z,12Z,15Z)-Octadecatrienoic acid. Phosphatidylcholine + H2O <=> 2-Acyl-sn-glycero-3-phosphocholine + (9Z,12Z,15Z)-Octadecatrienoic acid (R07860, EC 3.1.1.32). Catalysed by HRAS-like suppressor 3: 106563468, TIG3, 106604379, 106604416.
- Phosphatidylethanolamine <=> 1,2-Diacyl-sn-glycerol. Phosphatidylethanolamine + H2O <=> 1,2-Diacyl-sn-glycerol + Ethanolamine phosphate (R02052, EC 3.1.4.62). Catalysed by sphingomyelin synthase / ceramide phosphoethanolamine synthase / phosphatidylethanolamine phospholipase C: 106577006, 106578226, 106578955, 106589394, 106602292, sgms2a (106610338).
- Phosphatidylethanolamine <=> Phosphatidyl-N-methylethanolamine. S-Adenosyl-L-methionine + Phosphatidylethanolamine <=> S-Adenosyl-L-homocysteine + Phosphatidyl-N-methylethanolamine (R02056, EC 2.1.1.17). Catalysed by phosphatidylethanolamine/phosphatidyl-N-methylethanolamine N-methyltransferase: pemt (100196273).
- Phosphatidyl-N-methylethanolamine <=> Phosphatidyl-N-dimethylethanolamine. S-Adenosyl-L-methionine + Phosphatidyl-N-methylethanolamine <=> S-Adenosyl-L-homocysteine + Phosphatidyl-N-dimethylethanolamine (R03424, EC 2.1.1.71). Catalysed by phosphatidylethanolamine/phosphatidyl-N-methylethanolamine N-methyltransferase: pemt.
- Phosphatidyl-N-dimethylethanolamine <=> Phosphatidylcholine. S-Adenosyl-L-methionine + Phosphatidyl-N-dimethylethanolamine <=> S-Adenosyl-L-homocysteine + Phosphatidylcholine (R01320, EC 2.1.1.71). Catalysed by phosphatidylethanolamine/phosphatidyl-N-methylethanolamine N-methyltransferase: pemt.
- Phosphatidylethanolamine <=> 1,2-Diacyl-sn-glycerol. CDP-ethanolamine + 1,2-Diacyl-sn-glycerol <=> CMP + Phosphatidylethanolamine (R02057, EC 2.7.8.1). Catalysed by ethanolaminephosphotransferase: 106571011, selenoi (106594620); choline/ethanolamine phosphotransferase: cept1b (100194840), 106566938, cept1 (106572169), 106583483.
- Phosphatidylserine <=> Phosphatidylethanolamine. Phosphatidylethanolamine + L-Serine <=> Phosphatidylserine + Ethanolamine (R07376, EC 2.7.8.29). Catalysed by phosphatidylserine synthase 2: ptdss2 (106560699).
- ADP <=> ATP. ATP + NDP <=> ADP + Nucleoside triphosphate (R00331, EC 2.7.4.6). Catalysed by nucleoside-diphosphate kinase: NDKA (100136353), nme1 (100194591), nme7 (100196066), ndka (100196215), nme3 (100196339), 106565719, nme2a (106589447), nme4 (106600677), nme6 (106608324); adenylate/nucleoside-diphosphate kinase: ak9 (106607960).
- L-Ornithine <=> L-Glutamate 5-semialdehyde. L-Ornithine + 2-Oxoglutarate <=> L-Glutamate 5-semialdehyde + L-Glutamate (R00667, EC 2.6.1.13). Catalysed by ornithine--oxo-acid transaminase: 106577392, 106593297, OAT (106608869).
- L-Glutamate 5-semialdehyde <=> L-Glutamyl 5-phosphate. L-Glutamate 5-semialdehyde + Orthophosphate + NADP+ <=> L-Glutamyl 5-phosphate + NADPH + H+ (R03313, EC 1.2.1.41). Catalysed by delta-1-pyrroline-5-carboxylate synthetase: p5cs, 106579029, 106589322.
- L-Ornithine <=> Putrescine. L-Ornithine <=> Putrescine + CO2 (R00670, EC 4.1.1.17). Catalysed by ornithine decarboxylase: odc1 (106600595), DCOR1 (106611136).
- N-Methylputrescine <=> 1-Methylpyrrolinium. N-Methylputrescine + Oxygen + H+ <=> 1-Methylpyrrolinium + Hydrogen peroxide + Ammonia (R04027, EC 1.4.3.21). Catalysed by primary-amine oxidase: aoc2, 106601268.
- S-Adenosylmethioninamine + Putrescine <=> Spermidine. S-Adenosylmethioninamine + Putrescine <=> 5'-Methylthioadenosine + Spermidine (R01920, EC 2.5.1.16). Catalysed by spermidine synthase: srm (106572059).
- sn-Glycerol 3-phosphate <=> Glycerone phosphate. sn-Glycerol 3-phosphate + NAD+ <=> Glycerone phosphate + NADH + H+ (R00842, EC 1.1.1.8). Catalysed by glycerol-3-phosphate dehydrogenase (NAD+): 100136539, 106566713, 106571950, 106574437, 106575257, 106594695.
- sn-Glycerol 3-phosphate <=> Glycerone phosphate. sn-Glycerol 3-phosphate + FAD <=> Glycerone phosphate + FADH2 (R00848, EC 1.1.5.3). Catalysed by glycerol-3-phosphate dehydrogenase: 106574870, 106575774, gpd2 (106581822).
- sn-Glycerol 3-phosphate <=> 1-Acyl-sn-glycerol 3-phosphate. sn-Glycerol 3-phosphate + Acyl-CoA <=> 1-Acyl-sn-glycerol 3-phosphate + CoA (R00851, EC 2.3.1.15). Catalysed by glycerol-3-phosphate O-acyltransferase 1/2: gpam (106579146), gpat2 (106580447); glycerol-3-phosphate O-acyltransferase 3/4: plcf (100195147), plchb (100196460), gpat3 (106563657), 106568233, agpat9l (106580584), 106585165, 106585610.
- D-Ribulose 5-phosphate <=> D-Xylulose 5-phosphate (R01529, EC 5.1.3.1). Catalysed by ribulose-phosphate 3-epimerase: rpe (100196883), 106582040.
- 4-Hydroxy-3-polyprenylbenzoate <=> 3,4-Dihydroxy-5-polyprenylbenzoate. 4-Hydroxy-3-polyprenylbenzoate + 2 Reduced [2Fe-2S] ferredoxin + Oxygen + 2 H+ <=> 3,4-Dihydroxy-5-polyprenylbenzoate + 2 Oxidized [2Fe-2S] ferredoxin + H2O (R08770, EC 1.14.15.45). Catalysed by 4-hydroxy-3-polyprenylbenzoate 5-hydroxylase / 2-methoxy-6-polyprenylphenol 4-hydroxylase: coq6 (100196727).
- 3,4-Dihydroxy-5-polyprenylbenzoate <=> 3-Methoxy-4-hydroxy-5-polyprenylbenzoate. 3,4-Dihydroxy-5-polyprenylbenzoate + S-Adenosyl-L-methionine <=> 3-Methoxy-4-hydroxy-5-polyprenylbenzoate + S-Adenosyl-L-homocysteine (R08771, EC 2.1.1.114). Catalysed by polyprenyldihydroxybenzoate methyltransferase / 3-demethylubiquinol 3-O-methyltransferase: coq3 (106584027), 106605038.
- 3-Methoxy-4-hydroxy-5-polyprenylbenzoate <=> 2-Polyprenyl-6-methoxyphenol. 3-Methoxy-4-hydroxy-5-polyprenylbenzoate <=> 2-Polyprenyl-6-methoxyphenol + CO2 (R08772, EC 4.1.1.130). Catalysed by 4-hydroxy-3-methoxy-5-polyprenylbenzoate decarboxylase: coq4 (100196318), 106563305.
- 2-Polyprenyl-6-methoxyphenol <=> 2-Polyprenyl-6-methoxy-1,4-benzoquinone. 2-Polyprenyl-6-methoxyphenol + Oxygen <=> 2-Polyprenyl-6-methoxy-1,4-benzoquinone + H2O (R08773, EC 1.14.13.-). Catalysed by 4-hydroxy-3-polyprenylbenzoate 5-hydroxylase / 2-methoxy-6-polyprenylphenol 4-hydroxylase: coq6.
- 2-Polyprenyl-6-methoxy-1,4-benzoquinone <=> 2-Polyprenyl-3-methyl-6-methoxy-1,4-benzoquinone. 2-Polyprenyl-6-methoxy-1,4-benzoquinone + S-Adenosyl-L-methionine <=> 2-Polyprenyl-3-methyl-6-methoxy-1,4-benzoquinone + S-Adenosyl-L-homocysteine (R08774). Catalysed by 2-methoxy-6-polyprenyl-1,4-benzoquinol methylase: coq5.
- 2-Polyprenyl-3-methyl-6-methoxy-1,4-benzoquinone <=> 2-Polyprenyl-3-methyl-5-hydroxy-6-methoxy-1,4-benzoquinone. 2-Polyprenyl-3-methyl-6-methoxy-1,4-benzoquinone + Reduced acceptor + Oxygen <=> 2-Polyprenyl-3-methyl-5-hydroxy-6-methoxy-1,4-benzoquinone + Acceptor + H2O (R08775, EC 1.14.13.-). Catalysed by 3-demethoxyubiquinol 3-hydroxylase: coq7, 106564609.
- 2-Polyprenyl-3-methyl-5-hydroxy-6-methoxy-1,4-benzoquinone <=> Ubiquinone. 2-Polyprenyl-3-methyl-5-hydroxy-6-methoxy-1,4-benzoquinone + S-Adenosyl-L-methionine <=> Ubiquinone + S-Adenosyl-L-homocysteine (R08781, EC 2.1.1.64). Catalysed by polyprenyldihydroxybenzoate methyltransferase / 3-demethylubiquinol 3-O-methyltransferase: coq3, 106605038.
- 2-Polyprenyl-3-methyl-6-methoxy-1,4-benzoquinone <=> 2-Polyprenyl-3-methyl-5-hydroxy-6-methoxy-1,4-benzoquinone. 2-Polyprenyl-3-methyl-6-methoxy-1,4-benzoquinone + NADH + Oxygen <=> 2-Polyprenyl-3-methyl-5-hydroxy-6-methoxy-1,4-benzoquinone + NAD+ + H2O (R13408, EC 1.14.13.253). Catalysed by 3-demethoxyubiquinone 3-hydroxylase (NADH): coq7, 106564609.
- D-Fructose 6-phosphate <=> D-Fructose 1,6-bisphosphate. ATP + D-Fructose 6-phosphate <=> ADP + D-Fructose 1,6-bisphosphate (R00756, EC 2.7.1.11). Catalysed by 6-phosphofructokinase 1: k6pp (100380410), pfkmb (106565515), pfkma (106566997), 106568830, 106572792, pfkpa (106578535), 106582566, 106583067, 106593347.
- D-Fructose 1,6-bisphosphate <=> Glycerone phosphate + D-Glyceraldehyde 3-phosphate (R01068, EC 4.1.2.13). Catalysed by fructose-bisphosphate aldolase, class I: aldob (100136522), aldA (100194623), 100194624, alf1 (100196338), aldoc (100196688), aldoaa (100380798), aldocb (106563945), 106583908, 106604855, 106612788.
- D-Glyceraldehyde 3-phosphate <=> Glycerone phosphate (R01015, EC 5.3.1.1). Catalysed by triosephosphate isomerase (TIM): tpi1b (100194617), tpi1a (106569985), TPIS (106583351).
- D-Glyceraldehyde 3-phosphate <=> 3-Phospho-D-glyceroyl phosphate. D-Glyceraldehyde 3-phosphate + Orthophosphate + NAD+ <=> 3-Phospho-D-glyceroyl phosphate + NADH + H+ (R01061, EC 1.2.1.12). Catalysed by glyceraldehyde 3-phosphate dehydrogenase (phosphorylating): gapdh (100136417), G3P (106569991), 106570164, 106575942, G3P (106588431), 106588432, 106600163; glyceraldehyde-3-phosphate dehydrogenase (phosphorylating), spermatogenic: gapdhs (106577739).
- D-Glyceraldehyde 3-phosphate + D-Fructose 6-phosphate <=> D-Erythrose 4-phosphate + D-Xylulose 5-phosphate. D-Fructose 6-phosphate + D-Glyceraldehyde 3-phosphate <=> D-Erythrose 4-phosphate + D-Xylulose 5-phosphate (R01067, EC 2.2.1.1). Catalysed by transketolase: tkt (100195505), 106565155, TKT (106566687), 106571977, 106572957, 106583364.
- D-Glyceraldehyde 3-phosphate + Sedoheptulose 7-phosphate <=> D-Xylulose 5-phosphate + D-Ribose 5-phosphate. Sedoheptulose 7-phosphate + D-Glyceraldehyde 3-phosphate <=> D-Ribose 5-phosphate + D-Xylulose 5-phosphate (R01641, EC 2.2.1.1). Catalysed by transketolase: tkt, 106565155, TKT, 106571977, 106572957, 106583364.
- D-Ribose 5-phosphate <=> 5-Phospho-alpha-D-ribose 1-diphosphate. ATP + D-Ribose 5-phosphate <=> AMP + 5-Phospho-alpha-D-ribose 1-diphosphate (R01049, EC 2.7.6.1). Catalysed by ribose-phosphate pyrophosphokinase: prps1 (100195336), prps2 (100196487), 106567858, PRPS2 (106574406), 106604323, 106612209.
- D-Ribose 5-phosphate <=> D-Ribulose 5-phosphate (R01056, EC 5.3.1.6). Catalysed by ribose 5-phosphate isomerase A: 106595626, 106599499, 106600683, 106611309, rpia (106611449).
- D-Glyceraldehyde 3-phosphate + Sedoheptulose 7-phosphate <=> D-Erythrose 4-phosphate + D-Fructose 6-phosphate. Sedoheptulose 7-phosphate + D-Glyceraldehyde 3-phosphate <=> D-Erythrose 4-phosphate + D-Fructose 6-phosphate (R08575, EC 2.2.1.2). Catalysed by transaldolase: taldo (100286487), 106587651, 106587773.
- D-Fructose 6-phosphate <=> D-Fructose 1,6-bisphosphate. D-Fructose 1,6-bisphosphate + H2O <=> D-Fructose 6-phosphate + Orthophosphate (R00762, EC 3.1.3.11). Catalysed by fructose-1,6-bisphosphatase I: fbp2 (100194619), f16p1 (100380728), 106561989, 106568356, 106593443.
- L-2-Aminoadipate <=> 2-Oxoadipate. L-2-Aminoadipate + 2-Oxoglutarate <=> 2-Oxoadipate + L-Glutamate (R01939, EC 2.6.1.39). Catalysed by kynurenine/2-aminoadipate aminotransferase: aadat (106608880).
- 2-Oxoadipate <=> Glutaryl-CoA. 2-Oxoadipate + CoA + NAD+ <=> Glutaryl-CoA + CO2 + NADH + H+ (R01933, EC 1.2.1.-). Catalysed by dihydrolipoyl dehydrogenase: DLDH; 2-oxoglutarate dehydrogenase E2 component (dihydrolipoamide succinyltransferase): 106571041, 106590001, 106608299, dlst; 2-oxoadipate dehydrogenase E1 component: 106573060.
- Glutaryl-CoA <=> Crotonoyl-CoA. Glutaryl-CoA + Electron-transferring flavoprotein <=> Crotonoyl-CoA + Reduced electron-transferring flavoprotein + CO2 (R02488, EC 1.3.8.6). Catalysed by glutaryl-CoA dehydrogenase: 106564571, 106589338, GCDH (106601351), 106607075.
